blankName (saracardoso/Metabolic_Models): Heme degradation
Organism: Homo sapiens
3 reactions and 3 genes.

- 5 H+ + heme + 3 NADPH + 3 O2 => biliverdin + CO + Fe2+ + 3 H2O + 3 NADP+ in the cytosol. Heme Oxygenase 1 (EC 1.14.99.3), encoded by HMOX1 or HMOX2. PMID 16356137.
- bilirubin-monoglucuronoside + UDP-glucuronate => bilirubin-bisglucuronoside + UDP in the endoplasmic reticulum. Bilirubin Di-Glucuronide Production, encoded by UGT1A8. PMID 6806320, 19880533. Closed in the default model.
- bilirubin + UDP-glucuronate => bilirubin-monoglucuronoside + UDP in the cytosol. UDP-Glucuronosyltransferase 1-10 Precursor, Cytosol, no gene assigned. PMID 21749716. Closed in the default model.